One subsystem of KBase model GCF_000196675.1, a genome-scale metabolic model of Pseudonocardia benzenivorans CB1190: 7 reactions and 14 genes.
The model file names no subsystems; reactions are grouped by the subsystem or pathway that their identifiers have in BiGG, VMH, KEGG or MetaCyc, so a group may be only a fragment of its pathway.

reaction | equation | compartment | EC | gene rule | PMID
(S)-3-Hydroxybutanoyl-CoA:NADP+ oxidoreductase | NADP + (S)-3-Hydroxybutyryl-CoA <=> NADPH + H+ + Acetoacetyl-CoA | cytosol | 1.1.1.157 | PSED_RS08575 | -
Catechol:oxygen 1,2-oxidoreductase(decyclizing) | O2 + Catechol => 2 H+ + cis,cis-Muconate | cytosol | 1.13.11.1 | PSED_RS03860 and PSED_RS15465 and PSED_RS30205 | -
Protocatechuate:oxygen 3,4-oxidoreductase (decyclizing) | O2 + Protocatechuate => 2 H+ + 3-Carboxy-cis,cis-muconate | cytosol | 1.13.11.3 | PSED_RS07850 or PSED_RS07845 | -
2-Carboxy-2,5-dihydro-5-oxofuran-2-acetate lyase (decyclizing) | 4-Carboxymuconolactone <=> H+ + 3-Carboxy-cis,cis-muconate | cytosol | 5.5.1.2 | PSED_RS13745 | -
4-Carboxymuconolactone carboxy-lyase | H+ + 4-Carboxymuconolactone => CO2 + 3-oxoadipate-enol-lactone | cytosol | 4.1.1.44 | PSED_RS07620 | -
4-Carboxymethylbut-3-en-4-olide enol-lactonohydrolase | H2O + 3-oxoadipate-enol-lactone => H+ + 3-Oxoadipate | cytosol | 3.1.1.24 | PSED_RS30145 and PSED_RS30150 | -
4-oxalocrotonate tautomerase | 2-Hydroxymuconate => 4-Oxalocrotonate | cytosol | 5.3.2.-, 5.3.2.6 | PSED_RS27860 and PSED_RS29775 and PSED_RS12565 and PSED_RS21420 | -

Genes: PSED_RS08575, PSED_RS03860, PSED_RS15465, PSED_RS30205, PSED_RS07850, PSED_RS07845, PSED_RS07620, PSED_RS13745, PSED_RS30145, PSED_RS30150, PSED_RS27860, PSED_RS29775, PSED_RS12565, PSED_RS21420

Subsystem: Benzoate degradation